Organism: Mus musculus
Category: Metabolite Pathway / Metabolic

Reactions among these elements
1. Dihydroxyacetone phosphate + NADH => Glycerol 3-phosphate + NAD; enzyme: Glycerol-3-phosphate dehydrogenase [NAD(+)], cytoplasmic (Gpd1)
2. Eicosadienoyl-CoA + Glycerol 3-phosphate => Coenzyme A + LysoPA(20:2(11Z,14Z)/0:0); enzyme: Glycerol-3-phosphate acyltransferase (Gpam)
3. LysoPA(20:2(11Z,14Z)/0:0) + Eicosanoyl-CoA => Coenzyme A + PA(20:2(11Z,14Z)/20:0); enzyme: 1-Acyl-sn-glycerol-3-phosphate acyltransferase
4. PA(20:2(11Z,14Z)/20:0) + Water => DG(20:2(11Z,14Z)/20:0/0:0) + Phosphate; enzyme: Phosphatidate phosphatase
5. DG(20:2(11Z,14Z)/20:0/0:0) + Stearidonoyl-CoA => TG(20:2(11Z,14Z)/20:0/18:4(6Z,9Z,12Z,15Z)) + Coenzyme A; enzyme: Diacylglycerol O-acyltransferase

Proteins
Glycerol-3-phosphate dehydrogenase [NAD(+)], cytoplasmic (Gpd1, P13707); Glycerol-3-phosphate dehydrogenase [NAD(+)], cytoplasmic (Gpd1, Q5DTS5); Glycerol-3-phosphate acyltransferase; 1-acyl-sn-glycerol-3-phosphate acyltransferase

Genes in the diagram
Gpam, Agpat1, Lpin1, Dgat1

Metabolites
Coenzyme A; DG(20:2(11Z,14Z)/20:0/0:0); Dihydroxyacetone phosphate; Eicosadienoyl-CoA; Eicosanoyl-CoA; Glycerol 3-phosphate; Hydrogen Ion; LysoPA(20:2(11Z,14Z)/0:0); NAD; NADH; PA(20:2(11Z,14Z)/20:0); Phosphate; Stearidonoyl-CoA; TG(20:2(11Z,14Z)/20:0/18:4(6Z,9Z,12Z,15Z)); Water

Description
A triglyceride (TG, triacylglycerol, TAG, or triacylglyceride) is an ester derived from glycerol and three fatty acids. Triglycerides are the main constituents of body fat in humans and other animals, as well as vegetable fat. They are also present in the blood to enable the bidirectional transference of adipose fat and blood glucose from the liver, and are a major component of human skin oils. (Wikipedia) De novo biosynthesis of triglycerides is also known as the phosphatidic acid pathway, and it is mainly associated with the liver and adipose tissue. All membrane-localized enzymes are coloured dark green in the image. First, dihydroxyacetone phosphate (or glycerone phosphate) from glycolysis is used by the cytosolic enzyme glycerol-3-phosphate dehydrogenase [NAD(+)] to synthesize sn-glycerol 3-phosphate. Second, the mitochondrial outer membrane enzyme glycerol-3-phosphate acyltransferase esterifies an acyl-group to the sn-1 position of sn-glycerol 3-phosphate to form 1-acyl-sn-glycerol 3-phosphate (lysophosphatidic acid or LPA). The next three steps are localized to the endoplasmic reticulum membrane. The enzyme 1-acyl-sn-glycerol-3-phosphate acyltransferase converts LPA into phosphatidic acid (1,2-diacyl-sn-glycerol 3-phosphate) by esterifying an acyl-group to the sn-2 position of the glycerol backbone. Next, magnesium-dependent phosphatidate phosphatase catalyzes the conversion of phosphatidic acid into diacylglycerol. Last, the enzyme diacylglycerol O-acyltransferase synthesizes triacylglycerol from diacylglycerol and a fatty acyl-CoA.

References
PMID 3027100, PMID 3755721, PMID 3015943, PMID 1721057, PMID 16682971, PMID 16141072, PMID 9299423, PMID 14656967, PMID 15367102, PMID 11792863, PMID 11138012, PMID 9789033

Pathway: De Novo Triacylglycerol Biosynthesis TG(20:2(11Z,14Z)/20:0/18:4(6Z,9Z,12Z,15Z)) (SMP0141136)